One subsystem of model_lp7 (SystemsBioinformatics/pub-data), a genome-scale metabolic model of Lactiplantibacillus plantarum WCFS1: 9 reactions and 2 genes.

1. R11570 ((1R,6R)-1,4,5,5a,6,9-Hexahydrophenazine-1,6-dicarboxylate+Oxygen<=>(1R,10aS)-1,4,10,10a-Tetrahydrophenazine-1-carboxylate+Hydrogenperoxide+CO2)
   (1R,6R)-1,4,5,5a,6,9-Hexahydrophenazine-1,6-dicarboxylate + Oxygen <-> (1R,10aS)-1,4,10,10a-Tetrahydrophenazine-1-carboxylate + Hydrogen peroxide + CO2  (C 00001)

2. R11571 ((1R,10aS)-1,4,10,10a-Tetrahydrophenazine-1-carboxylate<=>(1R)-1,4,5,10-Tetrahydrophenazine-1-carboxylate)
   (1R,10aS)-1,4,10,10a-Tetrahydrophenazine-1-carboxylate <-> (1R)-1,4,5,10-Tetrahydrophenazine-1-carboxylate  (C 00001)

3. R11572 ((1R)-1,4,5,10-Tetrahydrophenazine-1-carboxylate+Oxygen<=>5,10-Dihydrophenazine+Hydrogenperoxide+CO2)
   (1R)-1,4,5,10-Tetrahydrophenazine-1-carboxylate + Oxygen <-> 5,10-Dihydrophenazine + Hydrogen peroxide + CO2  (C 00001)

4. R11573 (5,10-Dihydrophenazine+Oxygen<=>Phenazine+Hydrogenperoxide)
   5,10-Dihydrophenazine + Oxygen <-> Phenazine + Hydrogen peroxide  (C 00001)

5. R00986 (Chorismate+L-Glutamine<=>Anthranilate+Pyruvate+L-Glutamate)
   Chorismate + L-Glutamine <-> Anthranilate + Pyruvate + L-Glutamate  (C 00001)
   Genes: lp_1653 and lp_1652

6. R11574 ((5aS)-5,5a-Dihydrophenazine-1,6-dicarboxylate<=>5,10-Dihydrophenazine-1,6-dicarboxylate)
   (5aS)-5,5a-Dihydrophenazine-1,6-dicarboxylate <-> 5,10-Dihydrophenazine-1,6-dicarboxylate  (C 00001)

7. R11575 (5,10-Dihydrophenazine-1,6-dicarboxylate+Oxygen<=>Phenazine-1,6-dicarboxylicacid+Hydrogenperoxide)
   5,10-Dihydrophenazine-1,6-dicarboxylate + Oxygen <-> Hydrogen peroxide + Phenazine-1,6-dicarboxylic acid  (C 00001)

8. R11576 ((10aS)-10,10a-Dihydrophenazine-1-carboxylate<=>5,10-Dihydrophenazine-1-carboxylate)
   (10aS)-10,10a-Dihydrophenazine-1-carboxylate <-> 5,10-Dihydrophenazine-1-carboxylate  (C 00001)

9. R11577 (5,10-Dihydrophenazine-1-carboxylate+Oxygen<=>Phenazine-1-carboxylate+Hydrogenperoxide)
   5,10-Dihydrophenazine-1-carboxylate + Oxygen <-> Hydrogen peroxide + Phenazine-1-carboxylate  (C 00001)

Genes: lp_1653, lp_1652

Subsystem: Phenazine biosynthesis